Oscillatoria-nigro-viridis (paromita98/RECONSTRUCTION-OF-GENOME-SCALE-METABOLIC-MODEL): L-carnitine degradation III
Organism: an organism or community that the file does not name
4 reactions and 2 genes.

1. (S)-malate:NAD+ oxidoreductase (decarboxylating) (rxn00159_c0), EC 1.1.1.38
   NAD + L-Malate → CO2 + Pyruvate + NADH  (cytosol)
   Genes: NC_019729_1_3865146_3866378

2. oxaloacetate carboxy-lyase (pyruvate-forming) (rxn00162_c0), EC 1.1.1.38
   H+ + Oxaloacetate → CO2 + Pyruvate  (cytosol)
   Genes: NC_019729_1_3865146_3866378

3. Acetaldehyde:NADP+ oxidoreductase (rxn00507_c0), EC 1.2.1.4
   H2O + NADP + Acetaldehyde → 2 H+ + NADPH + Acetate  (cytosol)
   Genes: NC_019729_1_3263747_3262245

4. 6-Oxohexanoate:NADP oxidoreductase (rxn03455_c0), EC 1.2.1.4
   H2O + NADP + 6-Oxohexanoate ⇌ 2 H+ + NADPH + Adipate  (cytosol)
   Genes: NC_019729_1_3263747_3262245